One subsystem of blankName (saracardoso/Metabolic_Models), a genome-scale metabolic model of Homo sapiens: 32 reactions and 48 genes.

reaction | equation | compartment | EC | gene rule | PMID
MAR00712 | isocitrate + NADP+ → AKG + CO2 + NADPH | peroxisome | 1.1.1.42 | IDH1 or IDH2 | 15173171, 10521434
MAR03992 | 2 ferricytochrome B5 + NADH → 2 ferrocytochrome B5 + H+ + NAD+ | cytosol | 1.6.2.2 | CYB5R4 or CYB5R3 or CYB5R1 or CYB5R2 or CYB5R5 | 2500149, 6841358, 7294831, 8143727 Closed in the default model.
MAR04228 | 3-hydroxyanthranilate + O2 → 2-amino-3-carboxymuconate semialdehyde + H+ | cytosol | 1.13.11.6 | HAAO | 12007609
MAR04263 | H2O + NAD+ → AMP + 2 H+ + nicotinamide D-ribonucleotide | cytosol | 3.6.1.22 | NUDT12 | - Closed in the default model.
MAR04259 | H2O + nicotinamide D-ribonucleotide → H+ + NH3 + nicotinate ribonucleotide | cytosol | 3.5.1.42 | - | 7021549
MAR04252 | H2O + nicotinate ribonucleotide → nicotinate D-ribonucleoside + Pi | cytosol | 3.1.3.5 | ACP3 or NT5C2 or NT5C1A or NT5C3A or NT5C or NT5E or NT5C3B or RBAK or NT5C1B or NT5M or NT5C1B-RDH14 | 11690631, 17405878, 6284244, 7999131
MAR04253 | ATP + nicotinate D-ribonucleoside → ADP + H+ + nicotinate ribonucleotide | cytosol | - | NMRK2 or NMRK1 | -
MAR04254 | H+ + nicotinate + PRPP ⇌ nicotinate ribonucleotide + PPi | cytosol | 2.4.2.11 | NAPRT | 17604275
MAR04257 | ATP + H+ + nicotinate ribonucleotide ⇌ deamido-NAD + PPi | cytosol | 2.7.7.1, 2.7.7.18 | NMNAT2 or NMNAT3 or NMNAT1 | -
MAR04255 | deamido-NAD + H2O → AMP + 2 H+ + nicotinate ribonucleotide | cytosol | 3.6.1.22, 3.6.1.9 | NUDT12 or ENPP3 or ENPP1 | 11579996, 11946484 Closed in the default model.
MAR04260 | ATP + deamido-NAD + glutamine + H2O → AMP + glutamate + H+ + NAD+ + PPi | cytosol | 6.3.5.1 | NADSYN1 | 11947665, 12547821, 2107886
MAR04261 | ATP + deamido-NAD + NH3 → AMP + NAD+ + PPi | cytosol | 6.3.5.1 | NADSYN1 | -
MAR04662 | nicotinate D-ribonucleoside + Pi → H+ + nicotinate + ribose-1-phosphate | cytosol | 2.4.2.1 | PNP | 2301, 37803
MAR08791 | H+ + nicotinamide + ribose-1-phosphate ⇌ nicotinamide ribonucleoside + Pi | cytosol | 2.4.2.1 | PNP | -
MAR04265 | ATP + nicotinamide ribonucleoside → ADP + H+ + nicotinamide D-ribonucleotide | cytosol | 2.7.1.22 | NMRK2 or NMRK1 | -
MAR04262 | nicotinamide D-ribonucleotide + PPi ⇌ H+ + nicotinamide + PRPP | cytosol | 2.4.2.12 | NAMPT | 12555668, 1443581, 14612543, 4344987, 6176238
MAR07676 | nicotinamide + SAM → 1-methylnicotinamide + SAH | cytosol | 2.1.1.1 | NNMT | -
MAR04251 | 2 H+ + PRPP + quinolinate → CO2 + nicotinate ribonucleotide + PPi | cytosol | 2.4.2.19 | QPRT | 17868694 Closed in the default model.
MAR04264 | H2O + nicotinamide D-ribonucleotide → nicotinamide ribonucleoside + Pi | cytosol | 3.1.3.5 | ACP3 or NT5C2 or NT5C1A or NT5C3A or NT5C or NT5E or NT5C3B or NT5C1B or NT5M or NT5C1B-RDH14 | - Closed in the default model.
Nicotinamide-Nucleotide Adenylyltransferase | ATP + H+ + nicotinamide D-ribonucleotide → NAD+ + PPi | cytosol | 2.7.4.6 | NMNAT2 or NMNAT3 | - Closed in the default model.
MAR04267 | ATP + H+ + nicotinamide D-ribonucleotide → NAD+ + PPi | mitochondria | 2.7.7.1 | NMNAT2 or NMNAT3 or NMNAT1 | - Closed in the default model.
MAR04269 | ATP + NAD+ → ADP + H+ + NADP+ | cytosol | 2.7.1.23 | NADK or NADK2 | 11594753
MAR04270 | H2O + NADP+ → NAD+ + Pi | cytosol | 3.1.3.2 | ACP3 or ACP5 or ACP4 or ACP1 or PXYLP1 or ACP6 or ACP7 | -
MAR04276 | ATP + H+ + nicotinate ribonucleotide → deamido-NAD + PPi | nucleus | 2.7.7.1 | NMNAT1 | - Closed in the default model.
MAR04278 | ATP + deamido-NAD + NH3 → AMP + NAD+ + PPi | nucleus | 6.3.5.1 | NADSYN1 | -
MAR07142 | H2O + NAD+ → ADP-ribose + H+ + nicotinamide | extracellular | 3.2.2.5 | CD38 or BST1 | - Closed in the default model.
MAR07143 | H2O + NAD+ → ADP-ribose + H+ + nicotinamide | cytosol | 3.2.2.5 | CD38 or BST1 | -
MAR07623 | [protein]-L-arginine + NAD+ → [protein]-omega-N-(ADP-D-ribosyl)-L-arginine + H+ + nicotinamide | cytosol | 2.4.2.31 | SIRT6 or ART4 or ART1 or ART3 or ART5 | - Closed in the default model.
MAR07625 | [protein]-L-arginine + H2O + NAD+ → [protein] + H+ + N(omega)-(ADP-D-ribosyl)-L-arginine + nicotinamide | cytosol | 2.4.2.31 | SIRT6 or ART4 or ART1 or ART3 or ART5 | - Closed in the default model.
MAR07627 | H2O + NADP+ → ADP-ribose-2-phosphate + H+ + nicotinamide | cytosol | 3.2.2.5 | CD38 or BST1 | - Closed in the default model.
MAR08788 | H2O + NADP+ → ADP-ribose-2-phosphate + H+ + nicotinamide | extracellular | 3.2.2.5 | CD38 or BST1 | -
MAR08790 | ATP + H+ + nicotinamide D-ribonucleotide → NAD+ + PPi | nucleus | 2.7.7.1 | NMNAT1 | - Closed in the default model.

Genes: IDH1, IDH2, CYB5R4, CYB5R3, CYB5R1, CYB5R2, CYB5R5, HAAO, QPRT, ACP3, NT5C2, NT5C1A, NT5C3A, NT5C, NT5E, NT5C3B, RBAK, NT5C1B, NT5M, NT5C1B-RDH14, NMRK2, NMRK1, NAPRT, NUDT12, ENPP3, ENPP1, NMNAT2, NMNAT3, NMNAT1, NADSYN1, NAMPT, NADK, NADK2, ACP5, ACP4, ACP1, PXYLP1, ACP6, ACP7, PNP, CD38, BST1, SIRT6, ART4, ART1, ART3, ART5, NNMT

Subsystem: Nicotinate and nicotinamide metabolism